Biosynthesis of cofactors - Magnetococcus marinus (part 2 of 2)
KEGG pathway mgm01240
Organism: Magnetococcus marinus (Prokaryotes > Bacteria > other Pseudomonadota > Magnetococcus)
Projected from a reference pathway through KEGG orthologs, so not all of it need apply to this organism.

[Heme biosynthesis, bacteria, glutamyl-tRNA => coproporphyrin III => heme (module M00926, partly present)]
6. Uroporphyrinogen III => Coproporphyrinogen III. Reaction R03197 (Mmc1_0025), as in step 7 of module M00121.
7. Coproporphyrinogen III => Coproporphyrin III. Coproporphyrinogen III + 3 Oxygen <=> Coproporphyrin III + 3 Hydrogen peroxide (R04178, EC 1.3.3.15). Catalysed by protoporphyrinogen/coproporphyrinogen III oxidase: Mmc1_0027.
8. Coproporphyrin III => Fe-coproporphyrin III. Fe-coproporphyrin III + 2 H+ <=> Coproporphyrin III + Fe2+ (R11329, EC 4.99.1.9). Catalysed by protoporphyrin/coproporphyrin ferrochelatase: Mmc1_1701.
9. Fe-coproporphyrin III => Heme. Reaction R11522. No gene is listed for this step.

[Ubiquinone biosynthesis, O2-independent, prokaryotes, chorismate (+ polyprenyl-PP) => ubiquinol (module M00989, partly present)]
1. Chorismate <=> 4-Hydroxybenzoate. 4-Hydroxybenzoate + Pyruvate <=> Chorismate (R01302, EC 4.1.3.40). Catalysed by chorismate lyase: Mmc1_0239.
2. 4-Hydroxybenzoate + all-trans-Polyprenyl diphosphate => 4-Hydroxy-3-polyprenylbenzoate. all-trans-Polyprenyl diphosphate + 4-Hydroxybenzoate <=> 4-Hydroxy-3-polyprenylbenzoate + Diphosphate (R05000, EC 2.5.1.39). Catalysed by 4-hydroxybenzoate polyprenyltransferase: Mmc1_0240.
3. 4-Hydroxy-3-polyprenylbenzoate => 2-Polyprenylphenol. 2-Polyprenylphenol + CO2 <=> 4-Hydroxy-3-polyprenylbenzoate (R04985, EC 4.1.1.98). Catalysed by 4-hydroxy-3-polyprenylbenzoate decarboxylase: Mmc1_0242; flavin prenyltransferase: Mmc1_0825.
4. 2-Polyprenylphenol => 2-Polyprenyl-6-hydroxyphenol. 2-Polyprenylphenol + Prephenate + Acceptor <=> 2-Polyprenyl-6-hydroxyphenol + Phenylpyruvate + CO2 + Reduced acceptor (R13439, EC 1.97.1.15). Catalysed by 2-(all-trans-polyprenyl)phenol 6-hydroxylase (prephenate) UbiU: Mmc1_0826; 2-(all-trans-polyprenyl)phenol 6-hydroxylase (prephenate) UbiV: Mmc1_0827.
5. 2-Polyprenyl-6-hydroxyphenol => 2-Polyprenyl-6-methoxyphenol. 2-Polyprenyl-6-hydroxyphenol + S-Adenosyl-L-methionine <=> 2-Polyprenyl-6-methoxyphenol + S-Adenosyl-L-homocysteine (R08769, EC 2.1.1.222). Catalysed by 2-polyprenyl-6-hydroxyphenyl methylase / 3-demethylubiquinone-9 3-methyltransferase: Mmc1_2130.
6. 2-Polyprenyl-6-methoxyphenol => 2-Methoxy-6-all-trans-polyprenyl-1,4-benzoquinol. 2-Polyprenyl-6-methoxyphenol + Prephenate + Acceptor <=> 2-Methoxy-6-all-trans-polyprenyl-1,4-benzoquinol + Phenylpyruvate + CO2 + Reduced acceptor (R13440, EC 1.97.1.15). Catalysed by 2-(all-trans-polyprenyl)phenol 6-hydroxylase (prephenate) UbiU: Mmc1_0826; 2-(all-trans-polyprenyl)phenol 6-hydroxylase (prephenate) UbiV: Mmc1_0827.
7. 2-Methoxy-6-all-trans-polyprenyl-1,4-benzoquinol => 5-Methoxy-2-methyl-3-(all-trans-polyprenyl)benzene-1,4-diol. S-Adenosyl-L-methionine + 2-Methoxy-6-all-trans-polyprenyl-1,4-benzoquinol <=> S-Adenosyl-L-homocysteine + 5-Methoxy-2-methyl-3-(all-trans-polyprenyl)benzene-1,4-diol (R09737, EC 2.1.1.201). Catalysed by demethylmenaquinone methyltransferase / 2-methoxy-6-polyprenyl-1,4-benzoquinol methylase: Mmc1_3492.
8. 5-Methoxy-2-methyl-3-(all-trans-polyprenyl)benzene-1,4-diol => 3-Demethylubiquinol. 5-Methoxy-2-methyl-3-(all-trans-polyprenyl)benzene-1,4-diol + Prephenate + Acceptor <=> 3-Demethylubiquinol + Phenylpyruvate + CO2 + Reduced acceptor (R13441, EC 1.97.1.15). Catalysed by 2-(all-trans-polyprenyl)phenol 6-hydroxylase (prephenate) UbiU: Mmc1_0826; 2-(all-trans-polyprenyl)phenol 6-hydroxylase (prephenate) UbiV: Mmc1_0827.
9. 3-Demethylubiquinol => Ubiquinol. S-Adenosyl-L-methionine + 3-Demethylubiquinol <=> S-Adenosyl-L-homocysteine + Ubiquinol (R12657, EC 2.1.1.64). Catalysed by 2-polyprenyl-6-hydroxyphenyl methylase / 3-demethylubiquinone-9 3-methyltransferase: Mmc1_2130.

[Cobalamin biosynthesis, aerobic, uroporphyrinogen III => precorrin 2 => cobyrinate a,c-diamide (module M00925, partly present)]
1. Uroporphyrinogen III => Precorrin 2. Reaction R03194 (Mmc1_2225), as in step 1 of module M00924.
2. Precorrin 2 => Precorrin 3A. S-Adenosyl-L-methionine + Precorrin 2 <=> S-Adenosyl-L-homocysteine + Precorrin 3A + H+ (R03948, EC 2.1.1.130). Catalysed by precorrin-2/cobalt-factor-2 C20-methyltransferase: Mmc1_3131.
3. Precorrin 3A => Precorrin 3B. Reaction R05217. No gene is listed for this step.
4. Precorrin 3B => Precorrin 4. S-Adenosyl-L-methionine + Precorrin 3B <=> S-Adenosyl-L-homocysteine + Precorrin 4 (R05180, EC 2.1.1.131). Catalysed by precorrin-3B C17-methyltransferase / cobalt-factor III methyltransferase: Mmc1_3128.
5. Precorrin 4 => Precorrin 5. S-Adenosyl-L-methionine + Precorrin 4 <=> S-Adenosyl-L-homocysteine + Precorrin 5 (R05181, EC 2.1.1.133). Catalysed by precorrin-4/cobalt-precorrin-4 C11-methyltransferase: Mmc1_3136.
6. Precorrin 5 => Precorrin 6X. Reaction R05219. No gene is listed for this step.
7. Precorrin 6X => Precorrin 6Y. Reaction R05150. No gene is listed for this step.
8. Precorrin 6Y => Precorrin 8X. 2 S-Adenosyl-L-methionine + Precorrin 6Y <=> 2 S-Adenosyl-L-homocysteine + Precorrin 8X + CO2 (R05149, EC 2.1.1.132). Catalysed by precorrin-6B C5,15-methyltransferase / cobalt-precorrin-6B C5,C15-methyltransferase: Mmc1_3132.
9. Precorrin 8X <=> Hydrogenobyrinate (R05177, EC 5.4.99.61). Catalysed by precorrin-8X/cobalt-precorrin-8 methylmutase: Mmc1_3134.
10. Hydrogenobyrinate => Hydrogenobyrinate a,c diamide. Hydrogenobyrinate + 2 L-Glutamine + 2 ATP + 2 H2O <=> Hydrogenobyrinate a,c diamide + 2 Orthophosphate + 2 L-Glutamate + 2 ADP (R05224, EC 6.3.5.9). Catalysed by cobyrinic acid a,c-diamide synthase: Mmc1_1703, Mmc1_3137.
11. Hydrogenobyrinate a,c diamide => Cob(II)yrinate a,c diamide. Reaction R05227. No gene is listed for this step.

[De novo pyrimidine biosynthesis, glutamine (+ PRPP) => UMP (module M00051, partly present)]
1. L-Glutamine => Carbamoyl phosphate. 2 ATP + L-Glutamine + HCO3- + H2O <=> 2 ADP + Orthophosphate + L-Glutamate + Carbamoyl phosphate (R00575, EC 6.3.5.5). Catalysed by carbamoyl-phosphate synthase large subunit: Mmc1_3018; carbamoyl-phosphate synthase small subunit: Mmc1_3019.
2. Carbamoyl phosphate => N-Carbamoyl-L-aspartate. Carbamoyl phosphate + L-Aspartate <=> Orthophosphate + N-Carbamoyl-L-aspartate (R01397, EC 2.1.3.2). Catalysed by aspartate carbamoyltransferase catalytic subunit: Mmc1_0103.
3. N-Carbamoyl-L-aspartate => (S)-Dihydroorotate. (S)-Dihydroorotate + H2O <=> N-Carbamoyl-L-aspartate (R01993, EC 3.5.2.3). Catalysed by dihydroorotase: Mmc1_0102.
4. (S)-Dihydroorotate => Orotate. (S)-Dihydroorotate + NAD+ <=> Orotate + H+ + NADH (R01869, EC 1.3.1.14). Catalysed by dihydroorotate dehydrogenase electron transfer subunit: Mmc1_0098; dihydroorotate dehydrogenase (NAD+) catalytic subunit: Mmc1_3426.
5. Orotate + 5-Phospho-alpha-D-ribose 1-diphosphate => Orotidine 5'-phosphate. Orotidine 5'-phosphate + Diphosphate <=> Orotate + 5-Phospho-alpha-D-ribose 1-diphosphate (R01870, EC 2.4.2.10). Catalysed by orotate phosphoribosyltransferase: Mmc1_3732.
6. Orotidine 5'-phosphate => UMP. Orotidine 5'-phosphate <=> UMP + CO2 (R00965, EC 4.1.1.23). Catalysed by orotidine-5'-phosphate decarboxylase: Mmc1_0514.

[Thiamine biosynthesis, prokaryotes, AIR (+ DXP/glycine) => TMP/TPP (module M00895, partly present)]
1. Sulfur-carrier protein => Adenylyl-[sulfur-carrier protein]. Reaction R07459. No gene is listed for this step.
2. Adenylyl-[sulfur-carrier protein] => Thiocarboxy-[sulfur-carrier protein]. Reaction R07461. No gene is listed for this step.
3. New starting compound: Glycine => Iminoglycine. Glycine + Oxygen <=> Iminoglycine + Hydrogen peroxide (R07463, EC 1.4.3.19). Catalysed by glycine oxidase: Mmc1_2933.
4. 1-Deoxy-D-xylulose 5-phosphate + Iminoglycine + Thiocarboxy-[sulfur-carrier protein] => 2-[(2R,5Z)-2-Carboxy-4-methylthiazol-5(2H)-ylidene]ethyl phosphate. 1-Deoxy-D-xylulose 5-phosphate + Iminoglycine + Thiocarboxy-[sulfur-carrier protein] <=> 2-[(2R,5Z)-2-Carboxy-4-methylthiazol-5(2H)-ylidene]ethyl phosphate + Sulfur-carrier protein + 2 H2O (R10247, EC 2.8.1.10). Catalysed by thiazole synthase: Mmc1_0670.
5. 2-[(2R,5Z)-2-Carboxy-4-methylthiazol-5(2H)-ylidene]ethyl phosphate => 2-(2-Carboxy-4-methylthiazol-5-yl)ethyl phosphate. Reaction R09977. No gene is listed for this step.
6. New starting compound: Aminoimidazole ribotide => 4-Amino-2-methyl-5-(phosphooxymethyl)pyrimidine. Aminoimidazole ribotide + S-Adenosyl-L-methionine <=> 4-Amino-2-methyl-5-(phosphooxymethyl)pyrimidine + 5'-Deoxyadenosine + L-Methionine + Formate + CO (R03472, EC 4.1.99.17). Catalysed by phosphomethylpyrimidine synthase: Mmc1_3734.
7. 4-Amino-2-methyl-5-(phosphooxymethyl)pyrimidine => 4-Amino-5-hydroxymethyl-2-methylpyrimidine diphosphate. ATP + 4-Amino-2-methyl-5-(phosphooxymethyl)pyrimidine <=> ADP + 4-Amino-5-hydroxymethyl-2-methylpyrimidine diphosphate (R04509, EC 2.7.4.7). Catalysed by hydroxymethylpyrimidine/phosphomethylpyrimidine kinase: Mmc1_0014.
8. 4-Amino-5-hydroxymethyl-2-methylpyrimidine diphosphate + 2-(2-Carboxy-4-methylthiazol-5-yl)ethyl phosphate => Thiamin monophosphate. 4-Amino-5-hydroxymethyl-2-methylpyrimidine diphosphate + 2-(2-Carboxy-4-methylthiazol-5-yl)ethyl phosphate <=> Thiamin monophosphate + Diphosphate + CO2 (R10712, EC 2.5.1.3). Catalysed by thiamine-phosphate pyrophosphorylase: Mmc1_3286.
9. Thiamin monophosphate => Thiamin diphosphate. ATP + Thiamin monophosphate <=> ADP + Thiamin diphosphate (R00617, EC 2.7.4.16). Catalysed by thiamine-monophosphate kinase: Mmc1_0163.

[Pantothenate biosynthesis, valine/L-aspartate => pantothenate (module M00119, partly present)]
1. L-Valine <=> 3-Methyl-2-oxobutanoic acid. L-Valine + 2-Oxoglutarate <=> 3-Methyl-2-oxobutanoic acid + L-Glutamate (R01214, EC 2.6.1.42). Catalysed by branched-chain amino acid aminotransferase: Mmc1_1863.
2. 3-Methyl-2-oxobutanoic acid => 2-Dehydropantoate. 5,10-Methylenetetrahydrofolate + 3-Methyl-2-oxobutanoic acid + H2O <=> Tetrahydrofolate + 2-Dehydropantoate (R01226, EC 2.1.2.11). Catalysed by 3-methyl-2-oxobutanoate hydroxymethyltransferase: Mmc1_0040.
3. 2-Dehydropantoate => (R)-Pantoate. (R)-Pantoate + NADP+ <=> 2-Dehydropantoate + NADPH + H+ (R02472, EC 1.1.1.169). Catalysed by 2-dehydropantoate 2-reductase: Mmc1_0552.
4. New starting compound: L-Aspartate => beta-Alanine. Reaction R00489. No gene is listed for this step.
5. (R)-Pantoate + beta-Alanine => Pantothenate. ATP + (R)-Pantoate + beta-Alanine <=> AMP + Diphosphate + Pantothenate (R02473, EC 6.3.2.1). Catalysed by pantoate--beta-alanine ligase: Mmc1_0039.

[Pyridoxal phosphate biosynthesis, erythrose-4P => pyridoxal-P (module M00124, partly present)]
1. D-Erythrose 4-phosphate <=> 4-Phospho-D-erythronate. Reaction R01825. No gene is listed for this step.
2. 4-Phospho-D-erythronate <=> 2-Oxo-3-hydroxy-4-phosphobutanoate. Reaction R04210. No gene is listed for this step.
3. 2-Oxo-3-hydroxy-4-phosphobutanoate <=> O-Phospho-4-hydroxy-L-threonine. O-Phospho-4-hydroxy-L-threonine + 2-Oxoglutarate <=> 2-Oxo-3-hydroxy-4-phosphobutanoate + L-Glutamate (R05085, EC 2.6.1.52). Catalysed by phosphoserine aminotransferase: Mmc1_1422.
4. O-Phospho-4-hydroxy-L-threonine => 2-Amino-3-oxo-4-phosphonooxybutyrate. O-Phospho-4-hydroxy-L-threonine + NAD+ <=> 2-Amino-3-oxo-4-phosphonooxybutyrate + NADH + H+ (R05681, EC 1.1.1.262). Catalysed by 4-hydroxythreonine-4-phosphate dehydrogenase: Mmc1_2326.
5. 2-Amino-3-oxo-4-phosphonooxybutyrate => 3-Amino-2-oxopropyl phosphate. 2-Amino-3-oxo-4-phosphonooxybutyrate <=> 3-Amino-2-oxopropyl phosphate + CO2 (R07406, EC 1.1.1.262). Catalysed by 4-hydroxythreonine-4-phosphate dehydrogenase: Mmc1_2326.
6. 3-Amino-2-oxopropyl phosphate => Pyridoxine phosphate. 3-Amino-2-oxopropyl phosphate + 1-Deoxy-D-xylulose 5-phosphate <=> Pyridoxine phosphate + Orthophosphate + 2 H2O (R05838, EC 2.6.99.2). Catalysed by pyridoxine 5-phosphate synthase: Mmc1_1860.
7. Pyridoxine phosphate => Pyridoxal phosphate. Reaction R00278. No gene is listed for this step.

[C1-unit interconversion, prokaryotes (module M00140, partly present)]
1. Tetrahydrofolate => 5,10-Methylenetetrahydrofolate. 5,10-Methylenetetrahydrofolate + Glycine + H2O <=> Tetrahydrofolate + L-Serine (R00945, EC 2.1.2.1). Catalysed by glycine hydroxymethyltransferase: Mmc1_0169.
2. 5,10-Methylenetetrahydrofolate <=> 5,10-Methenyltetrahydrofolate. 5,10-Methylenetetrahydrofolate + NADP+ <=> 5,10-Methenyltetrahydrofolate + NADPH (R01220, EC 1.5.1.5). Catalysed by methylenetetrahydrofolate dehydrogenase (NADP+) / methenyltetrahydrofolate cyclohydrolase: Mmc1_3712.
3. 5,10-Methenyltetrahydrofolate <=> 10-Formyltetrahydrofolate. 5,10-Methenyltetrahydrofolate + H2O <=> 10-Formyltetrahydrofolate + H+ (R01655, EC 3.5.4.9). Catalysed by methylenetetrahydrofolate dehydrogenase (NADP+) / methenyltetrahydrofolate cyclohydrolase: Mmc1_3712.
4. 10-Formyltetrahydrofolate => Tetrahydrofolate. Reaction R00943. No gene is listed for this step.

[Further reactions]
  Demethylmenaquinol => Menaquinol. Demethylmenaquinol + S-Adenosyl-L-methionine <=> Menaquinol + S-Adenosyl-L-homocysteine (R09736, EC 2.1.1.163). Catalysed by demethylmenaquinone methyltransferase / 2-methoxy-6-polyprenyl-1,4-benzoquinol methylase: Mmc1_3492.
  D-Mannose 1-phosphate => GDP-mannose. GTP + D-Mannose 1-phosphate <=> Diphosphate + GDP-mannose (R00885, EC 2.7.7.13). Catalysed by mannose-1-phosphate guanylyltransferase: Mmc1_0612.
  6-(Hydroxymethyl)-7,8-dihydropterin => Dihydropteroate. 6-(Hydroxymethyl)-7,8-dihydropterin + 4-Aminobenzoate <=> Dihydropteroate + H2O (R03066, EC 2.5.1.15). Catalysed by dihydropteroate synthase: Mmc1_0439.
  6-Hydroxymethyl-7,8-dihydropterin diphosphate => Dihydropteroate. 6-Hydroxymethyl-7,8-dihydropterin diphosphate + 4-Aminobenzoate <=> Diphosphate + Dihydropteroate (R03067, EC 2.5.1.15). Catalysed by dihydropteroate synthase: Mmc1_0439.
  Dihydropteroate => Dihydrofolate. ATP + Dihydropteroate + L-Glutamate <=> ADP + Orthophosphate + Dihydrofolate (R02237, EC 6.3.2.12, 6.3.2.17). Catalysed by dihydrofolate synthase / folylpolyglutamate synthase: Mmc1_2329.
  D-Glucose 1-phosphate => UDP-glucose. UTP + D-Glucose 1-phosphate <=> Diphosphate + UDP-glucose (R00289, EC 2.7.7.9). Catalysed by UTP--glucose-1-phosphate uridylyltransferase: Mmc1_0335.
  UDP-glucose => UDP-glucuronate. UDP-glucose + H2O + 2 NAD+ <=> UDP-glucuronate + 2 NADH + 2 H+ (R00286, EC 1.1.1.22). Catalysed by UDPglucose 6-dehydrogenase: Mmc1_0333.
  GTP => (8S)-3',8-Cyclo-7,8-dihydroguanosine 5'-triphosphate. GTP + S-Adenosyl-L-methionine + Reduced acceptor <=> (8S)-3',8-Cyclo-7,8-dihydroguanosine 5'-triphosphate + 5'-Deoxyadenosine + L-Methionine + Acceptor (R09394, EC 4.1.99.22). Catalysed by GTP 3',8-cyclase: Mmc1_1498.
  (8S)-3',8-Cyclo-7,8-dihydroguanosine 5'-triphosphate => Precursor Z. (8S)-3',8-Cyclo-7,8-dihydroguanosine 5'-triphosphate + H2O <=> Precursor Z + Diphosphate (R11372, EC 4.6.1.17). Catalysed by cyclic pyranopterin monophosphate synthase: Mmc1_1497.
  Adenylated molybdopterin => Molybdoenzyme molybdenum cofactor. Adenylated molybdopterin + Molybdate <=> Molybdoenzyme molybdenum cofactor + AMP + H2O (R09735, EC 2.10.1.1). Catalysed by molybdopterin molybdotransferase: Mmc1_1496.
  8-Amino-7-(carboxyamino)nonanoate => Dethiobiotin. 8-Amino-7-(carboxyamino)nonanoate + ATP <=> Dethiobiotin + ADP + Orthophosphate (R12934, EC 6.3.3.3). Catalysed by dethiobiotin synthetase: Mmc1_0036.
  Chorismate => 4-Amino-4-deoxychorismate. Chorismate + L-Glutamine <=> 4-Amino-4-deoxychorismate + L-Glutamate (R01716, EC 2.6.1.85). Catalysed by para-aminobenzoate synthetase / 4-amino-4-deoxychorismate lyase: Mmc1_0427.
  4-Amino-4-deoxychorismate => 4-Aminobenzoate. 4-Amino-4-deoxychorismate <=> 4-Aminobenzoate + Pyruvate (R05553, EC 4.1.3.38). Catalysed by para-aminobenzoate synthetase / 4-amino-4-deoxychorismate lyase: Mmc1_0427.
  GTP => 7,8-Dihydroneopterin 3'-triphosphate. GTP + H2O <=> 7,8-Dihydroneopterin 3'-triphosphate + Formate (R00424, EC 3.5.4.16). Catalysed by GTP cyclohydrolase IB: Mmc1_1766.
  7,8-Dihydroneopterin 3'-triphosphate => 6-Pyruvoyltetrahydropterin. 7,8-Dihydroneopterin 3'-triphosphate <=> 6-Pyruvoyltetrahydropterin + Triphosphate (R04286, EC 4.2.3.12). Catalysed by 6-pyruvoyltetrahydropterin/6-carboxytetrahydropterin synthase: Mmc1_0635.
  4-Methyl-5-(2-phosphooxyethyl)thiazole + 4-Amino-5-hydroxymethyl-2-methylpyrimidine diphosphate => Thiamin monophosphate. 4-Amino-5-hydroxymethyl-2-methylpyrimidine diphosphate + 4-Methyl-5-(2-phosphooxyethyl)thiazole <=> Diphosphate + Thiamin monophosphate (R03223, EC 2.5.1.3). Catalysed by thiamine-phosphate pyrophosphorylase: Mmc1_3286.
  NAD+ => NADP+. ATP + NAD+ <=> ADP + NADP+ (R00104, EC 2.7.1.23). Catalysed by NAD+ kinase: Mmc1_1764.
  Tetrahydrofolate <=> THF-L-glutamate. ATP + Tetrahydrofolate + L-Glutamate <=> ADP + Orthophosphate + THF-L-glutamate (R00942, EC 6.3.2.17). Catalysed by dihydrofolate synthase / folylpolyglutamate synthase: Mmc1_2329.
  UDP-glucuronate <=> UDP-D-galacturonate (R01385, EC 5.1.3.6). Catalysed by UDP-glucuronate 4-epimerase: Mmc1_2116.
  4-Amino-5-hydroxymethyl-2-methylpyrimidine => 4-Amino-2-methyl-5-(phosphooxymethyl)pyrimidine. ATP + 4-Amino-5-hydroxymethyl-2-methylpyrimidine <=> ADP + 4-Amino-2-methyl-5-(phosphooxymethyl)pyrimidine (R03471, EC 2.7.1.49). Catalysed by hydroxymethylpyrimidine/phosphomethylpyrimidine kinase: Mmc1_0014.
  Enzyme N6-(dihydrolipoyl)lysine <=> Enzyme N6-(lipoyl)lysine. Enzyme N6-(dihydrolipoyl)lysine + NAD+ <=> Enzyme N6-(lipoyl)lysine + NADH + H+ (R07618, EC 1.8.1.4). Catalysed by dihydrolipoyl dehydrogenase: Mmc1_1453, Mmc1_2397, Mmc1_3245.
  L-Methionine => S-Adenosyl-L-methionine. Orthophosphate + Diphosphate + S-Adenosyl-L-methionine <=> ATP + L-Methionine + H2O (R00177, EC 2.5.1.6). Catalysed by S-adenosylmethionine synthetase: Mmc1_3332.
  Nicotinamide => Nicotinate. Nicotinamide + H2O <=> Nicotinate + Ammonia (R01268, EC 3.5.1.19). Catalysed by nicotinamidase/pyrazinamidase: Mmc1_1211.
  Nicotinate => Nicotinate D-ribonucleotide. Nicotinate D-ribonucleotide + Diphosphate + ADP + Orthophosphate <=> Nicotinate + 5-Phospho-alpha-D-ribose 1-diphosphate + ATP + H2O + H+ (R01724, EC 6.3.4.21). Catalysed by nicotinate phosphoribosyltransferase: Mmc1_1212.
  Cob(I)alamin => Cobamide coenzyme. ATP + Cob(I)alamin <=> Triphosphate + Cobamide coenzyme (R01492, EC 2.5.1.17). Catalysed by cob(I)alamin adenosyltransferase: Mmc1_0537.
  Biopterin => Tetrahydrobiopterin. Tetrahydrobiopterin + 2 NADP+ <=> Biopterin + 2 NADPH + 2 H+ (R01812, EC 1.5.1.33). Catalysed by pteridine reductase: Mmc1_1660.
  L-Cysteine => [Enzyme]-S-sulfanylcysteine. [Enzyme]-cysteine + L-Cysteine <=> [Enzyme]-S-sulfanylcysteine + L-Alanine (R07460, EC 2.8.1.7). Catalysed by cysteine desulfurase: Mmc1_3062, Mmc1_3063.
  Reduced FMN => Dimethylbenzimidazole. Reduced FMN + Oxygen <=> Dimethylbenzimidazole + D-Erythrose 4-phosphate + H2O (R09083, EC 1.13.11.79). Catalysed by 5,6-dimethylbenzimidazole synthase: Mmc1_1683.
  Biopterin => 7,8-Dihydrobiopterin. 7,8-Dihydrobiopterin + NADP+ <=> Biopterin + NADPH + H+ (R12644, EC 1.5.1.33). Catalysed by pteridine reductase: Mmc1_1660.
  7,8-Dihydrobiopterin => Tetrahydrobiopterin. Tetrahydrobiopterin + NADP+ <=> 7,8-Dihydrobiopterin + NADPH + H+ (R11765, EC 1.5.1.33). Catalysed by pteridine reductase: Mmc1_1660.
  THF-polyglutamate <=> THF-polyglutamate. ATP + THF-polyglutamate(n) + L-Glutamate <=> ADP + Orthophosphate + THF-polyglutamate(n+1) (R04241, EC 6.3.2.17). Catalysed by dihydrofolate synthase / folylpolyglutamate synthase: Mmc1_2329.

[Other genes on the map]
  Mmc1_0041: 2-amino-4-hydroxy-6-hydroxymethyldihydropteridine pyrophosphokinase [K00950; EC 2.7.6.3]
  Mmc1_0330: 2-amino-4-hydroxy-6-hydroxymethyldihydropteridine pyrophosphokinase [K00950; EC 2.7.6.3]

[Modules complete in this genome]
  Adenine ribonucleotide biosynthesis, IMP => ADP,ATP (M00049)
  Pyrimidine ribonucleotide biosynthesis, UMP => UDP/UTP,CDP/CTP (M00052)
  NAD biosynthesis, aspartate => quinolinate => NAD (M00115)
  Glutathione biosynthesis, glutamate => glutathione (M00118)
  Coenzyme A biosynthesis, pantothenate => CoA (M00120)
  Heme biosynthesis, plants and bacteria, glutamate => heme (M00121)
  Cobalamin biosynthesis, cobyrinate a,c-diamide => cobalamin (M00122)
  Biotin biosynthesis, pimeloyl-ACP/CoA => biotin (M00123)
  Pimeloyl-ACP biosynthesis, BioC-BioH pathway, malonyl-ACP => pimeloyl-ACP (M00572)
  Lipoic acid biosynthesis, plants and bacteria, octanoyl-ACP => dihydrolipoyl-E2/H (M00881)
